One carbon pool by folate in an organism or community that the file does not name
Subsystem of iNovo_engineered_2022 (GLBRC/iNovo), a genome-scale metabolic model of an organism or community that the file does not name. It holds 4 reactions and 5 genes.
The model file names no subsystems; reactions are grouped by the subsystem or pathway that their identifiers have in BiGG, VMH, KEGG or MetaCyc, so a group may be only a fragment of its pathway.

reaction | equation | compartment | EC | gene rule | PMID
5,6,7,8-tetrahydrofolate:NADP+ oxidoreductase | Tetrahydrofolate + NADP+ ⇌ Dihydrofolate + NADPH + H+ | cytosol | - | SARO_RS16555 | -
5,10-methylenetetrahydrofolate:NADP+ oxidoreductase | 5,10-Methylenetetrahydrofolate + NADP+ ⇌ 5,10-Methenyltetrahydrofolate + NADPH | cytosol | - | SARO_RS16760 or SARO_RS19830 | -
5,10-Methenyltetrahydrofolate 5-hydrolase (decyclizing) | 5,10-Methenyltetrahydrofolate + H2O ⇌ 10-Formyltetrahydrofolate + H+ | cytosol | - | SARO_RS16760 or SARO_RS19830 | -
5-methyltetrahydrofolate:NAD+ oxidoreductase | 5,10-Methylenetetrahydrofolate + NADH + H+ → 5-Methyltetrahydrofolate + NAD+ | cytosol | - | SARO_RS14505 or SARO_RS16285 | -

Genes: SARO_RS16555, SARO_RS16760, SARO_RS19830, SARO_RS14505, SARO_RS16285